Secondary transporters in an organism or community that the file does not name
Subsystem of SRR9206141.asm1 (Gibbons-Lab/2021_microbiome_course_data), a genome-scale metabolic model of an organism or community that the file does not name. It holds 6 reactions and 6 genes.
The model file names no subsystems; reactions are grouped by the subsystem or pathway that their identifiers have in BiGG, VMH, KEGG or MetaCyc, so a group may be only a fragment of its pathway.

reaction | equation | compartment | EC | gene rule | PMID
ABG4t2 | 4-aminobenzoate-glutamate [extracellular space] + H+ [extracellular space] -> 4-aminobenzoate-glutamate [cytosol] + H+ [cytosol] | several | - | k141_59_161 | -
CAt6 | Calcium [cytosol] + Sodium [extracellular space] <-> Calcium [extracellular space] + Sodium [cytosol] | several | - | k141_32_120 | -
GALt2_3 | Beta D-Galactose [extracellular space] + H+ [extracellular space] -> Beta D-Galactose [cytosol] + H+ [cytosol] | several | - | - | -
NAt6 | H+ [extracellular space] + Sodium [extracellular space] -> H+ [cytosol] + Sodium [cytosol] | several | - | k141_23_75 or k141_32_10 | -
D sorbitol transport in via proton symport | H+ [extracellular space] + D-Sorbitol [extracellular space] -> H+ [cytosol] + D-Sorbitol [cytosol] | several | - | k141_32_109 | -
Major Facilitator(MFS) TCDB:2.A.1.14.6 | Sodium [extracellular space] + Phosphate [extracellular space] -> Sodium [cytosol] + Phosphate [cytosol] | several | - | k141_83_20 | -

Genes: k141_59_161, k141_32_120, k141_23_75, k141_32_10, k141_32_109, k141_83_20